Sphingolipid metabolism in Escherichia coli KTE220
Subsystem of AGORA2 Escherichia coli KTE220, a genome-scale metabolic model of Escherichia coli KTE220, version 2.01. It holds 13 reactions and 8 genes.

- N-Acetyl-D-galactosaminyl-1,4-beta-N-acetylneuraminyl-2,3-alpha-D- galactosyl-1,4-beta-D-glucosylceramide + Water <=> N-acetylneuraminate + GA2 in the cytosol. N-Acetyl-D-galactosaminyl-(N-acetylneuraminyl)-D-galactosyl-D-glucosylceramide Hydrolase, encoded by WP_000871498.1.
- beta-D-Galactosyl-1,4-beta-D-glucosylceramide + N-acetylneuraminate <=> alpha-N-acetylneuraminosyl-(2->3)-beta-D-galactosyl-(1->4)-beta-D-glucosylceramide(1-) + Water in the cytosol. (N-Acetylneuraminyl)-D-galactosyl-D-glucosylceramide hydrolase, encoded by WP_000871498.1.
- beta-D-Galactosyl-1,4-beta-D-glucosylceramide + Water <=> D-Galactose + D-glucosyl-N-acylsphingosine in the cytosol. beta-D-Galactosyl-1,4-beta-D-glucosylceramide galactohydrolase, encoded by A17E_RS22800 or WP_000177874.1.
- beta-D-Galactosyl-1,4-beta-D-glucosylceramide + Water <=> beta D-Galactose + D-glucosyl-N-acylsphingosine in the cytosol. beta-D-Galactosyl-1,4-beta-D-glucosylceramide galactohydrolase, encoded by WP_000177874.1 or A17E_RS22800.
- ceramide 1-phosphate(2-) + Water => N-acylsphingosine + hydrogenphosphate in the cytosol. Phosphatidate Phosphatase (EC 3.1.3.4), encoded by WP_001298457.1.
- N-acylsphingosine + Phosphatidylcholine => diglyceride + sphingomyelin betaine in the cytosol. Sphingomyelin Synthase (Homo Sapiens), encoded by WP_000461633.1. MetaNetX MNXR104453.
- Water + sphingomyelin betaine => choline phosphate(1-) + N-acylsphingosine + proton in the cytosol. Sphingomyelin Phosphodiesterase (EC 3.1.4.12), encoded by A17E_RS02540.
- Phosphodimethylethanolamine + S-Adenosyl-L-methionine <=> S-Adenosyl-L-homocysteine + choline phosphate(1-) in the cytosol. S-Adenosyl-L-Methionine:Phosphodimethylethanolamine N-Methyltransferase (EC 2.1.1.103), encoded by WP_001546324.1. KEGG R06869; MetaNetX MNXR105386.
- N-methylethanolaminium phosphate(1-) + S-Adenosyl-L-methionine <=> Phosphodimethylethanolamine + S-Adenosyl-L-homocysteine + 2 proton in the cytosol. S-Adenosyl-L-Methionine:Methylethanolamine Phosphate N-Methyltransferase (EC 2.1.1.103), encoded by WP_001546324.1. KEGG R06868; MetaNetX MNXR105385.
- Water + sphingosine 1-phosphate(1-) => hydrogenphosphate + sphingosine(1+) in the cytosol. Phosphatidate Phosphatase (EC 3.1.3.4), encoded by WP_001298457.1.
- N-acetylneuraminosyl-D-galactosyl-N-acetyl-D-galactosaminyl-(N-acetylneuraminosyl)-D-galactosyl-D-glucosylceramide dianion + Water => N-acetylneuraminate + ganglioside GM1 in the cytosol. Sialidase, Cytosol (Neu2), encoded by WP_000871498.1.
- proton + Palmitoyl-CoA (n-C16:0CoA) + L-serine => (2S)-1-hydroxy-3-oxooctadecan-2-aminium + Carbon dioxide + Coenzyme A in the cytosol. Serine C-Palmitoyltransferase (EC 2.3.1.50), encoded by WP_000184858.1. KEGG R01281; MetaNetX MNXR104347.
- Water + (2S,3R)-2-azaniumyl-3-hydroxyoctadecyl phosphate => hydrogenphosphate + sphinganine(1+) in the cytosol. 3-Sn-Phosphatidate Phosphohydrolase Sphingolipid Metabolism (EC 3.1.3.4), encoded by WP_001298457.1.